Cardiolipin Biosynthesis CL(20:5(5Z,8Z,11Z,14Z,17Z)/16:0/16:1(9Z)/16:1(9Z)) (SMP0233663)

Organism: Homo sapiens
Category: Metabolite Pathway / Metabolic

Description:
Cardiolipin (CL) is an important component of the inner mitochondrial membrane where it constitutes about 20% of the total lipid composition. It is essential for the optimal function of numerous enzymes that are involved in mitochondrial energy metabolism (Wikipedia). Cardiolipin biosynthesis occurs mainly in the mitochondria, but there also exists an alternative synthesis route for CDP-diacylglycerol that takes place in the endoplasmic reticulum. This second route may supplement this pathway. All membrane-localized enzymes are coloured dark green in the image. First, dihydroxyacetone phosphate (or glycerone phosphate) from glycolysis is used by the cytosolic enzyme glycerol-3-phosphate dehydrogenase [NAD(+)] to synthesize sn-glycerol 3-phosphate. Second, the mitochondrial outer membrane enzyme glycerol-3-phosphate acyltransferase esterifies an acyl-group to the sn-1 position of sn-glycerol 3-phosphate to form 1-acyl-sn-glycerol 3-phosphate (lysophosphatidic acid or LPA). Third, the enzyme 1-acyl-sn-glycerol-3-phosphate acyltransferase converts LPA into phosphatidic acid (PA or 1,2-diacyl-sn-glycerol 3-phosphate) by esterifying an acyl-group to the sn-2 position of the glycerol backbone. PA is then transferred to the inner mitochondrial membrane to continue cardiolipin synthesis. Fourth, magnesium-dependent phosphatidate cytidylyltransferase catalyzes the conversion of PA into CDP-diacylglycerol. Fifth, CDP-diacylglycerol--glycerol-3-phosphate 3-phosphatidyltransferase synthesizes phosphatidylglycerophosphate (PGP). Sixth, phosphatidylglycerophosphatase and protein-tyrosine phosphatase dephosphorylates PGP to form phosphatidylglycerol (PG). Last, cardiolipin synthase catalyzes the synthesis of cardiolipin by transferring a phosphatidyl group from a second CDP-diacylglycerol to PG. It requires a divalent metal cation cofactor.

Reactions among these elements:
1. Dihydroxyacetone phosphate + NADH => Glycerol 3-phosphate + NAD; catalysed by Glycerol-3-phosphate dehydrogenase [NAD(+)], cytoplasmic (GPD1)
2. Eicosapentaenoyl-CoA + Glycerol 3-phosphate => Coenzyme A + LysoPA(20:5(5Z,8Z,11Z,14Z,17Z)/0:0); catalysed by Glycerol-3-phosphate acyltransferase (GPAM)

Proteins:
Glycerol-3-phosphate dehydrogenase [NAD(+)], cytoplasmic (GPD1, P21695); 1-Acyl-sn-glycerol-3-phosphate acyltransferase epsilon (AGPAT5, Q9NUQ2); Phosphatidate cytidylyltransferase 2 (CDS2, O95674); CDP-diacylglycerol--glycerol-3-phosphate 3-phosphatidyltransferase, mitochondrial (PGS1, Q32NB8); Phosphatidylglycerophosphatase and protein-tyrosine phosphatase 1 (PTPMT1, Q8WUK0); Cardiolipin synthase (CRLS1, Q9UJA2); Glycerol-3-phosphate acyltransferase

Genes in the diagram:
GPAM

Metabolites:
CDP-DG(16:1(9Z)/16:1(9Z)); Coenzyme A; Cytidine monophosphate; Cytidine triphosphate; Dihydroxyacetone phosphate; Eicosapentaenoyl-CoA; Glycerol 3-phosphate; Hydrogen Ion; LysoPA(20:5(5Z,8Z,11Z,14Z,17Z)/0:0); NAD; NADH; PA(20:5(5Z,8Z,11Z,14Z,17Z)/16:0); PG(16:0/16:0); Phosphate; Pyrophosphate; Water

References:
PMID 16678169, PMID 21173190, PMID 22409430, PMID 18238778, PMID 16460752, PMID 24549054, PMID 7772607, PMID 14702039, PMID 17974005